Cardiolipin Biosynthesis CL(13:0/18:2(9Z,11Z)/18:2(9Z,11Z)/i-21:0) (SMP0269997)

Organism: Mus musculus
Category: Metabolite Pathway / Metabolic

Summary:
Cardiolipin (CL) is an important component of the inner mitochondrial membrane where it constitutes about 20% of the total lipid composition. It is essential for the optimal function of numerous enzymes that are involved in mitochondrial energy metabolism (Wikipedia). Cardiolipin biosynthesis occurs mainly in the mitochondria, but there also exists an alternative synthesis route for CDP-diacylglycerol that takes place in the endoplasmic reticulum. This second route may supplement this pathway. All membrane-localized enzymes are coloured dark green in the image. First, dihydroxyacetone phosphate (or glycerone phosphate) from glycolysis is used by the cytosolic enzyme glycerol-3-phosphate dehydrogenase [NAD(+)] to synthesize sn-glycerol 3-phosphate. Second, the mitochondrial outer membrane enzyme glycerol-3-phosphate acyltransferase esterifies an acyl-group to the sn-1 position of sn-glycerol 3-phosphate to form 1-acyl-sn-glycerol 3-phosphate (lysophosphatidic acid or LPA). Third, the enzyme 1-acyl-sn-glycerol-3-phosphate acyltransferase converts LPA into phosphatidic acid (PA or 1,2-diacyl-sn-glycerol 3-phosphate) by esterifying an acyl-group to the sn-2 position of the glycerol backbone. PA is then transferred to the inner mitochondrial membrane to continue cardiolipin synthesis. Fourth, magnesium-dependent phosphatidate cytidylyltransferase catalyzes the conversion of PA into CDP-diacylglycerol. Fifth, CDP-diacylglycerol--glycerol-3-phosphate 3-phosphatidyltransferase synthesizes phosphatidylglycerophosphate (PGP). Sixth, phosphatidylglycerophosphatase and protein-tyrosine phosphatase dephosphorylates PGP to form phosphatidylglycerol (PG). Last, cardiolipin synthase catalyzes the synthesis of cardiolipin by transferring a phosphatidyl group from a second CDP-diacylglycerol to PG. It requires a divalent metal cation cofactor.

References:
PMID 3027100, PMID 3755721, PMID 3015943, PMID 1721057, PMID 16682971, PMID 16141072